A KEGG organism pathway
Organism: Vibrio vulnificus CMCP6 (Prokaryotes > Bacteria > other Gammaproteobacteria > Vibrio)
Genes are placed on KEGG's reference pathway by orthology. The organism may not use every step.

Reactions
* trans-3-Chloro-2-propene-1-ol => trans-3-Chloroallyl aldehyde. trans-3-Chloro-2-propene-1-ol + NAD+ <=> trans-3-Chloroallyl aldehyde + NADH + H+ (R05233, EC 1.1.1.1). Catalysed by S-(hydroxymethyl)glutathione dehydrogenase / alcohol dehydrogenase: VV1_0344; acetaldehyde dehydrogenase / alcohol dehydrogenase: VV1_3111; alcohol dehydrogenase: VV2_0019.
* cis-3-Chloro-2-propene-1-ol => cis-3-Chloroallyl aldehyde. cis-3-Chloro-2-propene-1-ol + NAD+ <=> cis-3-Chloroallyl aldehyde + NADH + H+ (R05234, EC 1.1.1.1). Catalysed by S-(hydroxymethyl)glutathione dehydrogenase / alcohol dehydrogenase: VV1_0344; acetaldehyde dehydrogenase / alcohol dehydrogenase: VV1_3111; alcohol dehydrogenase: VV2_0019.

This pathway is Chloroalkane and chloroalkene degradation - Vibrio vulnificus CMCP6.
KEGG pathway vvu00625
Class: Metabolism > Xenobiotics biodegradation and metabolism
